Squalene and cholesterol synthesis in Enterococcus faecium LCT EF258
Subsystem of AGORA2 Enterococcus faecium LCT EF258, a genome-scale metabolic model of Enterococcus faecium LCT EF258, version 2.01. It holds 7 reactions and 16 genes.

1. (2E,6E)-farnesyl-diphosphate diphosphate-lyase(alpha-farnesene-forming)
   Farnesyl diphosphate <=> alpha-Farnesene + Diphosphate  (cytosol)
   Genes: D449_RS0107905 or WP_002329285.1

2. Hydroxymethylglutaryl CoA reductase (ir), EC 1.1.1.88
   2 H+ + Hydroxymethylglutaryl-CoA + 2 NADH => CoA + (R)-mevalonate + 2 NAD+  (cytosol)
   Genes: D449_RS0105690

3. Mevalonate Kinase (ATP) Cytosol
   ATP + (R)-mevalonate => (R)-5-phosphonatomevalonate(3-) + ADP + H+  (cytosol)
   Genes: (WP_002293366.1 or D449_RS0104280) or (WP_002336109.1 or D449_RS0103895 or D449_RS0109550 or WP_002329928.1)

4. Phosphomevalonate Kinase, Cytosol
   (R)-5-phosphonatomevalonate(3-) + ATP => (R)-5-Diphosphomevalonate + ADP  (cytosol)
   Genes: D449_RS0104290 or WP_002293368.1

5. Diphosphomevalonate Decarboxylase, Cytosol
   (R)-5-Diphosphomevalonate + ATP => ADP + CO2 + Isopentenyl diphosphate + phosphate  (cytosol)
   Genes: D449_RS0104285 or WP_002293367.1

6. Isopentenyl-Diphosphate D-Isomerase, EC 5.3.3.2
   Isopentenyl diphosphate <=> Dimethylallyl diphosphate  (cytosol)
   Genes: D449_RS0104295

7. Hydroxymethylglutaryl CoA synthase, EC 2.3.3.10
   CoA + H+ + Hydroxymethylglutaryl-CoA <=> Acetoacetyl-CoA + Acetyl-CoA + H2O  (cytosol)
   Genes: D449_RS0105685 or WP_002335590.1

Genes: D449_RS0104285, WP_002293367.1, D449_RS0107905, WP_002329285.1, D449_RS0105690, D449_RS0105685, WP_002335590.1, D449_RS0104295, WP_002293366.1, D449_RS0104280, WP_002336109.1, D449_RS0103895, D449_RS0109550, WP_002329928.1, D449_RS0104290, WP_002293368.1